One subsystem of AGORA2 Salmonella enterica subsp enterica serovar Enteritidis str CVM 69 4941, a genome-scale metabolic model of Salmonella enterica subsp enterica serovar Enteritidis str CVM 69 4941, version 2.01: 14 reactions and 17 genes.

1. 3-Hydroxyphenylacetate,NADH:oxygen oxidoreductase (3-hydroxylating), EC 1.14.13.3
   3-Hydroxyphenylacetate + proton + Nicotinamide adenine dinucleotide - reduced + O2 -> (3,4-dihydroxyphenyl)acetate + Water + Nicotinamide adenine dinucleotide  (cytosol)
   Genes: SEEE4941_RS33290

2. 3,4-dihydroxyphenylacetate 2,3-dioxygenase, EC 1.13.11.15
   (3,4-dihydroxyphenyl)acetate + O2 -> 5-Carboxymethyl-2-hydroxymuconate semialdehyde + proton  (cytosol)
   Genes: SEEE4941_RS33310

3. 4 carboxy 2 hydroxymuconate 6 semialdehyde dehydrogenase, EC 1.1.1.312
   5-Carboxymethyl-2-hydroxymuconate semialdehyde + Water + Nicotinamide adenine dinucleotide -> 5-Carboxymethyl-2-hydroxymuconate + 2 proton + Nicotinamide adenine dinucleotide - reduced  (cytosol)
   Genes: SEEE4941_RS33305

4. 5 carboxymethyl 2 hydroxymuconate delta isomerase, EC 5.3.3.10
   5-Carboxymethyl-2-hydroxymuconate <-> 5-Carboxy-2-oxohept-3-enedioate  (cytosol)
   Genes: SEEE4941_RS33315

5. 5 carboxy 2 oxohept 3 enedioate decarboxylation, EC 4.1.1.68
   5-Carboxy-2-oxohept-3-enedioate + proton -> 2-Hydroxyhepta-2-4-dienedioate + Carbon dioxide  (cytosol)
   Genes: SEEE4941_RS33300

6. 2-hydroxyhepta-2,4-diene-1,7-dioate isomerase, EC 4.1.1.68
   2-Hydroxyhepta-2-4-dienedioate <-> 2-Oxohept-3-ene-1,7-dioate  (cytosol)
   Genes: SEEE4941_RS33300

7. 2-oxo-hept-3-ene-1,7-dioate hydratase, EC 4.2.1.-
   2-Oxohept-3-ene-1,7-dioate + Water -> 2,4-Dihydroxyhept-2-enedioate  (cytosol)
   Genes: SEEE4941_RS33320

8. 2,4-dihydroxyhept-2-ene-1,7-dioic acid aldolase, EC 4.1.2.52
   2,4-Dihydroxyhept-2-enedioate -> Pyruvate + Succinic semialdehyde  (cytosol)
   Genes: SEEE4941_RS33325

9. 4-hydroxyphenylacetate,nadh[c]:oxygen oxidoreductase (3-hydroxylating), EC 1.14.13.3
   4-hydroxyphenylacetate + proton + Nicotinamide adenine dinucleotide - reduced + O2 -> (3,4-dihydroxyphenyl)acetate + Water + Nicotinamide adenine dinucleotide  (cytosol)
   Genes: SEEE4941_RS33290

10. Arogenate dehydrogenase (NAD+), EC 1.3.1.43
   L-Arogenate + Nicotinamide adenine dinucleotide <-> Carbon dioxide + Nicotinamide adenine dinucleotide - reduced + L-tyrosine  (cytosol)
   Genes: 930768.3.4287_10_23.peg

11. 2-iminoacetate synthase
   S-Adenosyl-L-methionine + Nicotinamide adenine dinucleotide phosphate - reduced + L-tyrosine <-> 5-Deoxyadenosine + proton + Iminoglycine + L-methionine + Nicotinamide adenine dinucleotide phosphate + p-Cresol  (cytosol)
   Genes: 930768.3.785.peg

12. Tyrosine Transaminase, EC 2.6.1.1, 2.6.1.5, 2.6.1.57, 2.6.1.9
   2-Oxoglutarate + L-tyrosine <-> 3-(4-hydroxyphenyl)pyruvate + L-glutamate  (cytosol)
   Genes: 930768.3.1839_21.peg or 930768.3.1883_21.peg or 930768.3.2108_20.peg or 930768.3.3802_21.peg or 930768.3.392_16.peg or 930768.3.4031_16_21.peg or 930768.3.4031_16_21.peg or 930768.3.4395_21.peg

13. prephenate dehydrogenase, EC 1.3.1.12
   Nicotinamide adenine dinucleotide + Prephenate -> 3-(4-hydroxyphenyl)pyruvate + Carbon dioxide + Nicotinamide adenine dinucleotide - reduced  (cytosol)
   Genes: 930768.3.4287_10_23.peg

14. PrephenateNADP+ oxidoreductase(decarboxylating), EC 1.3.1.13
   Nicotinamide adenine dinucleotide phosphate + Prephenate -> 3-(4-hydroxyphenyl)pyruvate + Carbon dioxide + Nicotinamide adenine dinucleotide phosphate - reduced  (cytosol)
   Genes: SEEE4941_RS44090

Genes: 930768.3.785.peg, SEEE4941_RS33290, SEEE4941_RS33305, SEEE4941_RS33300, SEEE4941_RS33315, SEEE4941_RS33325, SEEE4941_RS33310, 930768.3.4287_10_23.peg, SEEE4941_RS33320, SEEE4941_RS44090, 930768.3.1839_21.peg, 930768.3.1883_21.peg, 930768.3.2108_20.peg, 930768.3.3802_21.peg, 930768.3.392_16.peg, 930768.3.4031_16_21.peg, 930768.3.4395_21.peg

Subsystem: Tyrosine metabolism